filtered-Reactions.tbl (DriesClose/Validation-PaRMMoSaHN): chlorogenic acid biosynthesis I
Organism: an organism or community that the file does not name
3 reactions and 1 gene.

1. S-Adenosyl-L-methionine:caffeoyl-CoA 3-O-methyltransferase (rxn01426_c0), EC 2.1.1.104
   S-Adenosyl-L-methionine + Caffeoyl-CoA <-> H+ + S-Adenosyl-homocysteine + Feruloyl-CoA  (cytosol)
   Genes: MAHDIM_09730

2. S-adenosyl-L-methionine:caffeoyl-CoA 3-O-methyltransferase (rxn04432_c0), EC 2.1.1.104
   S-Adenosyl-L-methionine + 5-Hydroxyferuloyl-CoA <-> 2 H+ + S-Adenosyl-homocysteine + Sinapoyl-CoA  (cytosol)
   Genes: MAHDIM_09730

3. Ferulate:CoA ligase (AMP-forming) (rxn01571_c0), EC 6.2.1.34
   ATP + CoA + Ferulate -> PPi + H+ + AMP + Feruloyl-CoA  (cytosol)